# C5-Branched dibasic acid metabolism - Salmonella enterica subsp. enterica serovar Schwarzengrund
KEGG pathway sew00660
Organism: Salmonella enterica subsp. enterica serovar Schwarzengrund (Prokaryotes > Bacteria > Enterobacteria > Salmonella)
Derived from the reference map by orthology, which does not show that the pathway is active here.
Class: Metabolism > Carbohydrate metabolism

[Isoleucine biosynthesis, pyruvate => 2-oxobutanoate (module M00535, partly present)]
(1) Pyruvate => (R)-2-Methylmalate. Reaction R07399. No gene is listed for this step.
(2) (R)-2-Methylmalate <=> 2-Methylmaleate. (R)-2-Methylmalate <=> 2-Methylmaleate + H2O (R03896, EC 4.2.1.35). Catalysed by 3-isopropylmalate/(R)-2-methylmalate dehydratase large subunit: leuC (SeSA_A0127); 3-isopropylmalate/(R)-2-methylmalate dehydratase small subunit: leuD (SeSA_A0126).
(3) 2-Methylmaleate <=> D-erythro-3-Methylmalate. 2-Methylmaleate + H2O <=> D-erythro-3-Methylmalate (R03898, EC 4.2.1.35). Catalysed by 3-isopropylmalate/(R)-2-methylmalate dehydratase large subunit: leuC; 3-isopropylmalate/(R)-2-methylmalate dehydratase small subunit: leuD.
(4) D-erythro-3-Methylmalate <=> 2-Oxobutanoate. 2-Oxobutanoate + CO2 + NADH + H+ <=> D-erythro-3-Methylmalate + NAD+ (R00994, EC 1.1.1.85). Catalysed by 3-isopropylmalate dehydrogenase: leuB (SeSA_A0128).

[Further reactions]
- Pyruvate => (S)-2-Acetolactate. (S)-2-Acetolactate + CO2 <=> 2 Pyruvate (R00226, EC 2.2.1.6). Catalysed by acetolactate synthase I/II/III large subunit: ilvI (SeSA_A0132), ilvG (SeSA_A4111), ilvB (SeSA_A4006); acetolactate synthase I/III small subunit: ilvN (SeSA_A0133), ilvN (SeSA_A4005); acetolactate synthase II small subunit: ilvM (SeSA_A4112).
- Itaconate <=> Itaconyl-CoA. ATP + Itaconate + CoA <=> ADP + Orthophosphate + Itaconyl-CoA (R02404, EC 6.2.1.5). Catalysed by succinyl-CoA synthetase alpha subunit: SeSA_A0895; succinyl-CoA synthetase beta subunit: sucC (SeSA_A0894).
- Itaconyl-CoA <=> Itaconate. Succinyl-CoA + Itaconate <=> Succinate + Itaconyl-CoA (R02407, EC 2.8.3.-). Catalysed by itaconate CoA-transferase: SeSA_A3293.
- (3S)-Citramalyl-CoA <=> Pyruvate. (3S)-Citramalyl-CoA <=> Acetyl-CoA + Pyruvate (R00237, EC 4.1.3.25). Catalysed by (S)-citramalyl-CoA lyase: SeSA_A3295.
- (3S)-Citramalyl-CoA <=> Itaconyl-CoA. (3S)-Citramalyl-CoA <=> Itaconyl-CoA + H2O (R02491, EC 4.2.1.56). Catalysed by itaconyl-CoA hydratase: SeSA_A3294.
